Acinetobacter_baumannii_ATCC_17978_SEED_model (yw595/SEED): Serine Biosynthesis
Organism: Acinetobacter baumannii ATCC 17978
3 reactions and 6 genes.

1. 3-Phospho-D-glycerate:NAD+ 2-oxidoreductase (rxn01101), EC 1.1.1.95
   NAD + 3-Phosphoglycerate <-> NADH + H+ + 3-Phosphonooxypyruvate  (cytosol)
   Genes: peg.3260

2. 3-Phosphoserine:2-oxoglutarate aminotransferase (rxn02914), EC 2.6.1.52
   2-Oxoglutarate + phosphoserine <-> L-Glutamate + 3-Phosphonooxypyruvate  (cytosol)
   Genes: peg.2720

3. L-O-Phosphoserine phosphohydrolase (rxn00420), EC 3.1.3.3
   H2O + phosphoserine -> Phosphate + L-Serine + H+  (cytosol)
   Genes: (peg.2601) or (peg.3149) or (peg.3492) or (peg.415)

Genes: peg.3260, peg.2720, peg.2601, peg.3149, peg.3492, peg.415